One subsystem of Path2Models BMID000000140683, a genome-scale metabolic model of Gordonia polyisoprenivorans (strain DSM 44266 / VH2): 22 reactions and 38 genes.
The model assigns no subsystems; reactions are grouped by the KEGG pathway of their KEGG reaction, so a group may be only a fragment of its pathway. Arrows are two-way because the pipeline did not curate directions.

1. D-fructose-1,6-bisphosphate D-glyceraldehyde-3-phosphate-lyase (glycerone-phosphate-forming), EC 4.1.2.13
   D-fructofuranose 1,6-bisphosphate(4-) <-> D-glyceraldehyde 3-phosphate + glycerone phosphate  (intracellular)
   Genes: GPOL_RS11590 [GPOL_c23170] or fbaA [GPOL_c43890] or MetaCyc_GJWY_1382_MONOMER or MetaCyc_GJWY_2313_MONOMER or MetaCyc_GJWY_4380_MONOMER
   KEGG R01068, R01070

2. D-glyceraldehyde-3-phosphate:NAD+ oxidoreductase (phosphorylating), EC 1.2.1.12, 1.2.1.13, 1.2.1.59
   H(+) + NADH(2-) + 3-phosphonato-D-glyceroyl phosphate(4-) <-> D-glyceraldehyde 3-phosphate + NAD(+) + phosphate  (intracellular)
   Genes: gap [GPOL_c22740] or MetaCyc_GJWY_2271_MONOMER
   KEGG R01061

3. D-glyceraldehyde-3-phosphate aldose-ketose-isomerase, EC 5.3.1.1
   glycerone phosphate <-> D-glyceraldehyde 3-phosphate  (intracellular)
   Genes: tpiA [GPOL_c22760] or MetaCyc_GJWY_2273_MONOMER
   KEGG R01015

4. Sedoheptulose-7-phosphate:D-glyceraldehyde-3-phosphate glycolaldehyde transferase, EC 2.2.1.1
   sedoheptulose 7-phosphate(2-) + D-glyceraldehyde 3-phosphate <-> D-xylulose 5-phosphate(2-) + D-ribose 5-phosphate  (intracellular)
   Genes: tkt [GPOL_c22850] or MetaCyc_GJWY_2281_MONOMER
   KEGG R01641

5. D-ribose-5-phosphate aldose-ketose-isomerase, EC 5.3.1.20, 5.3.1.6
   D-ribulose 5-phosphate(2-) <-> D-ribose 5-phosphate  (intracellular)
   Genes: GPOL_RS05025 [GPOL_c10040] or GPOL_RS09670 [GPOL_c19350] or MetaCyc_GJWY_1003_MONOMER or MetaCyc_GJWY_1932_MONOMER
   KEGG R01056

6. D-Ribulose-5-phosphate 3-epimerase, EC 5.1.3.1
   D-xylulose 5-phosphate(2-) <-> D-ribulose 5-phosphate(2-)  (intracellular)
   Genes: rpe [GPOL_c22620] or MetaCyc_GJWY_2259_MONOMER
   KEGG R01529

7. D-Fructose 6-phosphate:D-glyceraldehyde-3-phosphate glycolaldehyde transferase, EC 2.2.1.1
   D-xylulose 5-phosphate(2-) + D-erythrose 4-phosphate(2-) <-> D-glyceraldehyde 3-phosphate + beta-D-fructofuranose 6-phosphate(2-)  (intracellular)
   Genes: tkt [GPOL_c22850] or MetaCyc_GJWY_2281_MONOMER
   KEGG R01067, R01830

8. D-glyceraldehyde-3-phosphate:NADP+ oxidoreductase (phosphorylating), EC 1.2.1.13, 1.2.1.59
   H(+) + 3-phosphonato-D-glyceroyl phosphate(4-) + NADPH <-> NADP(+) + D-glyceraldehyde 3-phosphate + phosphate  (intracellular)
   Genes: gap [GPOL_c22740]
   KEGG R01063

9. D-Xylulose 5-phosphate D-glyceraldehyde-3-phosphate-lyase (adding phosphate; acetyl-phosphate-forming), EC 4.1.2.22, 4.1.2.9
   H2O + acetyl phosphate(2-) + D-glyceraldehyde 3-phosphate <-> D-xylulose 5-phosphate(2-) + phosphate  (intracellular)
   Genes: MetaCyc_GJWY_4947_MONOMER
   KEGG R01621

10. (S)-malate:NADP+ oxidoreductase, EC 1.1.1.299, 1.1.1.82
   H(+) + oxaloacetate + NADPH <-> NADP(+) + (S)-malate  (intracellular)
   Genes: GPOL_RS25535 [GPOL_174p00680] or MetaCyc_GJWY_4455_MONOMER
   KEGG R00343

11. (S)-malate:NAD+ oxidoreductase, EC 1.1.1.299, 1.1.1.37, 1.1.1.38
   H(+) + NADH(2-) + oxaloacetate <-> NAD(+) + (S)-malate  (intracellular)
   Genes: GPOL_RS25535 [GPOL_174p00680] or MetaCyc_GJWY_5086_MONOMER
   KEGG R00342

12. (S)-malate:NAD+ oxidoreductase (decarboxylating), EC 1.1.1.38, 1.1.1.39, 1.1.1.40, 4.1.1.3
   NAD(+) + (S)-malate <-> NADH(2-) + CO(2) + pyruvate  (intracellular)
   Genes: GPOL_RS03910 [GPOL_c07830] or MetaCyc_GJWY_4455_MONOMER or MetaCyc_GJWY_782_MONOMER
   KEGG R00214

13. phosphate:oxaloacetate carboxy-lyase (adding phosphate;phosphoenolpyruvate-forming), EC 4.1.1.31
   H(+) + oxaloacetate + phosphate <-> CO(2) + H2O + phosphoenolpyruvate  (intracellular)
   Genes: ppc [GPOL_c22780] or GPOL_RS02840 [GPOL_c05710]
   KEGG R00345

14. ATP:oxaloacetate carboxy-lyase (transphosphorylating;phosphoenolpyruvate-forming), EC 4.1.1.49
   CO(2) + ADP + phosphoenolpyruvate <-> ATP + oxaloacetate  (intracellular)
   Genes: GPOL_RS02840 [GPOL_c05710] or ppc [GPOL_c22780]
   KEGG R00341

15. L-Aspartate:2-oxoglutarate aminotransferase, EC 2.6.1.1
   oxaloacetate + L-glutamate <-> 2-oxoglutarate + L-aspartate(1-)  (intracellular)
   Genes: GPOL_RS23235 [GPOL_c46280] or MetaCyc_GJWY_4619_MONOMER
   KEGG R00355

16. L-Alanine:2-oxoglutarate aminotransferase, EC 2.6.1.2
   pyruvate + L-glutamate <-> 2-oxoglutarate + L-alanine zwitterion  (intracellular)
   Genes: GPOL_RS23235 [GPOL_c46280] or ald [GPOL_c20630]
   KEGG R00258

17. (S)-Malate:NADP+ oxidoreductase(oxaloacetate-decarboxylating), EC 1.1.1.38, 1.1.1.39, 1.1.1.40, 4.1.1.3
   CO(2) + pyruvate + NADPH <-> NADP(+) + (S)-malate  (intracellular)
   Genes: MetaCyc_GJWY_4455_MONOMER
   KEGG R00216

18. ATP:pyruvate,phosphate phosphotransferase, EC 2.7.9.1
   pyruvate + ATP + phosphate <-> H(+) + diphosphate(3-) + AMP + phosphoenolpyruvate  (intracellular)
   Genes: GPOL_RS00310 [GPOL_c00610] or GPOL_RS00420 [GPOL_c00830] or MetaCyc_GJWY_61_MONOMER or MetaCyc_GJWY_83_MONOMER
   KEGG R00206

19. D-Fructose-1,6-bisphosphate 1-phosphohydrolase, EC 3.1.3.11
   H2O + D-fructofuranose 1,6-bisphosphate(4-) <-> beta-D-fructofuranose 6-phosphate(2-) + phosphate  (intracellular)
   Genes: glpX [GPOL_c15690] or GPOL_RS15165 [GPOL_c30220] or GPOL_RS19220 [GPOL_c38350] or MetaCyc_GJWY_1566_MONOMER
   KEGG R00762, R04780

20. D-fructose-6-phosphate D-erythrose-4-phosphate-lyase (adding phosphate; acetyl-phosphate-forming), EC 4.1.2.22, 4.1.2.9
   H2O + D-erythrose 4-phosphate(2-) + acetyl phosphate(2-) <-> beta-D-fructofuranose 6-phosphate(2-) + phosphate  (intracellular)
   Genes: MetaCyc_GJWY_4947_MONOMER
   KEGG R00761

21. Sedoheptulose 1,7-bisphosphate D-glyceraldehyde-3-phosphate-lyase, EC 4.1.2.-, 4.1.2.13
   D-erythrose 4-phosphate(2-) + glycerone phosphate <-> sedoheptulose 1,7-bisphosphate(4-)  (intracellular)
   Genes: GPOL_RS11590 [GPOL_c23170] or fbaA [GPOL_c43890]
   KEGG R01829

22. ATP:3-phospho-D-glycerate 1-phosphotransferase, EC 2.7.2.3
   3-phosphonato-D-glyceroyl phosphate(4-) + ADP <-> 3-phospho-D-glycerate + ATP  (intracellular)
   Genes: GPOL_RS11385 [GPOL_c22750] or MetaCyc_GJWY_2272_MONOMER
   KEGG R01512

Genes: GPOL_RS11590, fbaA, MetaCyc_GJWY_1382_MONOMER, MetaCyc_GJWY_2313_MONOMER, MetaCyc_GJWY_4380_MONOMER, gap, MetaCyc_GJWY_2271_MONOMER, tpiA, MetaCyc_GJWY_2273_MONOMER, glpX, GPOL_RS15165, GPOL_RS19220, MetaCyc_GJWY_1566_MONOMER, GPOL_RS11385, MetaCyc_GJWY_2272_MONOMER, GPOL_RS25535, MetaCyc_GJWY_5086_MONOMER, tkt, MetaCyc_GJWY_2281_MONOMER, GPOL_RS05025, GPOL_RS09670, MetaCyc_GJWY_1003_MONOMER, MetaCyc_GJWY_1932_MONOMER, rpe, MetaCyc_GJWY_2259_MONOMER, GPOL_RS23235, ald, ppc, GPOL_RS02840, GPOL_RS00310, GPOL_RS00420, MetaCyc_GJWY_61_MONOMER, MetaCyc_GJWY_83_MONOMER, GPOL_RS03910, MetaCyc_GJWY_4455_MONOMER, MetaCyc_GJWY_782_MONOMER, MetaCyc_GJWY_4619_MONOMER, MetaCyc_GJWY_4947_MONOMER

Subsystem: Carbon fixation in photosynthetic organisms